Fructose and mannose metabolism in Haemophilus haemolyticus M21639
Subsystem of AGORA2 Haemophilus haemolyticus M21639, a genome-scale metabolic model of Haemophilus haemolyticus M21639, version 2.01. It holds 9 reactions and 20 genes.
Reactions are grouped by the subsystem they have in other AGORA2 strains.

reaction | equation | compartment | EC | gene rule | PMID
ATP:erythritol 4-phosphotransferase | ATP + Erythritol <-> ADP + D-Erythritol 4-phosphate | cytoplasm | - | WP_005640250.1 or GGE_RS02310 | -
Fructose-2, 6-Bisphosphate 2-Phosphatase | beta-D-fructofuranose 2,6-bisphosphate(4-) + H2O -> D-Fructose 6-phosphate + phosphate | cytoplasm | 3.1.3.46 | GGE_RS00885 | -
ADP:D-fructose-6-phosphate 1-phosphotransferase | ADP + D-Fructose 6-phosphate <-> AMP + D-Fructose 1,6-bisphosphate + H+ | cytoplasm | - | WP_005639845.1 or GGE_RS01360 | -
Mannose-6-Phosphate Isomerase | D-Mannose 6-phosphate <-> D-Fructose 6-phosphate | cytoplasm | 5.3.1.8 | GGE_RS02810 or GGE_RS00800 or WP_044232340.1 | -
Fucokinase | ATP + L-fucose -> ADP + L-Fucose 1-phosphate + H+ | cytoplasm | 2.7.1.52 | WP_005640955.1 or GGE_RS04135 | -
salicylaldehyde:NAD+ oxidoreductase | H2O + NAD+ + Salicylaldehyde <-> 2 H+ + NADH + Salicylic acid, o-Hydroxybenzoic acid | cytoplasm | - | GGE_RS05330 or WP_005639804.1 or GGE_RS01180 or WP_005641411.1 | -
xylose isomerase | D-glucose <-> D-Fructose | cytoplasm | 5.3.1.5 | WP_005643152.1 or GGE_RS10360 or WP_005641756.1 or GGE_RS06330 | -
Ketohexokinase | ATP + D-Fructose -> ADP + D-Fructose 1-phosphate + H+ | cytoplasm | 2.7.1.3 | GGE_RS12125 | -
D-Fructose 1-Phosphate D-Glyceraldehyde-3-Phosphate-Lyase | D-Fructose 1-phosphate <-> Dihydroxyacetone phosphate + D-Glyceraldehyde | cytoplasm | 4.1.2.13 | GGE_RS00145 | -